Cardiolipin Biosynthesis CL(8:0/i-13:0/i-19:0/i-21:0) (SMP0378580)

Organism: Homo sapiens
Category: Metabolite Pathway / Metabolic

Reactions among these elements:
1. Dihydroxyacetone phosphate + NADH => Glycerol 3-phosphate + NAD; catalysed by Glycerol-3-phosphate dehydrogenase [NAD(+)], cytoplasmic (GPD1)
2. Octanoyl-CoA + Glycerol 3-phosphate => Coenzyme A + LysoPA(8:0/0:0); catalysed by Glycerol-3-phosphate acyltransferase (GPAM)
3. LysoPA(8:0/0:0) + Isotridecanoyl-CoA => Coenzyme A + PA(8:0/i-13:0); catalysed by 1-Acyl-sn-glycerol-3-phosphate acyltransferase epsilon

Proteins:
Glycerol-3-phosphate dehydrogenase [NAD(+)], cytoplasmic (GPD1, P21695); 1-Acyl-sn-glycerol-3-phosphate acyltransferase epsilon (AGPAT5, Q9NUQ2); Phosphatidate cytidylyltransferase 2 (CDS2, O95674); CDP-diacylglycerol--glycerol-3-phosphate 3-phosphatidyltransferase, mitochondrial (PGS1, Q32NB8); Phosphatidylglycerophosphatase and protein-tyrosine phosphatase 1 (PTPMT1, Q8WUK0); Cardiolipin synthase (CRLS1, Q9UJA2); Glycerol-3-phosphate acyltransferase

Genes in the diagram:
GPAM

Metabolites:
CDP-DG(i-19:0/i-21:0); Coenzyme A; Cytidine monophosphate; Cytidine triphosphate; Dihydroxyacetone phosphate; Glycerol 3-phosphate; Hydrogen Ion; Isotridecanoyl-CoA; LysoPA(8:0/0:0); NAD; NADH; Octanoyl-CoA; PA(8:0/i-13:0); PG(16:0/16:0); Phosphate; Pyrophosphate; Water

Description:
Cardiolipin (CL) is an important component of the inner mitochondrial membrane where it constitutes about 20% of the total lipid composition. It is essential for the optimal function of numerous enzymes that are involved in mitochondrial energy metabolism (Wikipedia). Cardiolipin biosynthesis occurs mainly in the mitochondria, but there also exists an alternative synthesis route for CDP-diacylglycerol that takes place in the endoplasmic reticulum. This second route may supplement this pathway. All membrane-localized enzymes are coloured dark green in the image. First, dihydroxyacetone phosphate (or glycerone phosphate) from glycolysis is used by the cytosolic enzyme glycerol-3-phosphate dehydrogenase [NAD(+)] to synthesize sn-glycerol 3-phosphate. Second, the mitochondrial outer membrane enzyme glycerol-3-phosphate acyltransferase esterifies an acyl-group to the sn-1 position of sn-glycerol 3-phosphate to form 1-acyl-sn-glycerol 3-phosphate (lysophosphatidic acid or LPA). Third, the enzyme 1-acyl-sn-glycerol-3-phosphate acyltransferase converts LPA into phosphatidic acid (PA or 1,2-diacyl-sn-glycerol 3-phosphate) by esterifying an acyl-group to the sn-2 position of the glycerol backbone. PA is then transferred to the inner mitochondrial membrane to continue cardiolipin synthesis. Fourth, magnesium-dependent phosphatidate cytidylyltransferase catalyzes the conversion of PA into CDP-diacylglycerol. Fifth, CDP-diacylglycerol--glycerol-3-phosphate 3-phosphatidyltransferase synthesizes phosphatidylglycerophosphate (PGP). Sixth, phosphatidylglycerophosphatase and protein-tyrosine phosphatase dephosphorylates PGP to form phosphatidylglycerol (PG). Last, cardiolipin synthase catalyzes the synthesis of cardiolipin by transferring a phosphatidyl group from a second CDP-diacylglycerol to PG. It requires a divalent metal cation cofactor.

References:
PMID 16678169, PMID 21173190, PMID 22409430, PMID 16460752, PMID 24549054, PMID 7772607, PMID 14702039, PMID 17974005